# Cardiolipin Biosynthesis CL(16:0/18:2(9Z,12Z)/22:1(13Z)/22:1(13Z)) (SMP0098594, PW099617)

Organism: Drosophila melanogaster
Category: Metabolite Pathway / Metabolic

## Description
Cardiolipin (CL) is an important component of the inner mitochondrial membrane where it constitutes about 20% of the total lipid composition. It is essential for the optimal function of numerous enzymes that are involved in mitochondrial energy metabolism (Wikipedia). Cardiolipin biosynthesis occurs mainly in the mitochondria, but there also exists an alternative synthesis route for CDP-diacylglycerol that takes place in the endoplasmic reticulum. This second route may supplement this pathway. All membrane-localized enzymes are coloured dark green in the image. First, dihydroxyacetone phosphate (or glycerone phosphate) from glycolysis is used by the cytosolic enzyme glycerol-3-phosphate dehydrogenase [NAD(+)] to synthesize sn-glycerol 3-phosphate. Second, the mitochondrial outer membrane enzyme glycerol-3-phosphate acyltransferase esterifies an acyl-group to the sn-1 position of sn-glycerol 3-phosphate to form 1-acyl-sn-glycerol 3-phosphate (lysophosphatidic acid or LPA). Third, the enzyme 1-acyl-sn-glycerol-3-phosphate acyltransferase converts LPA into phosphatidic acid (PA or 1,2-diacyl-sn-glycerol 3-phosphate) by esterifying an acyl-group to the sn-2 position of the glycerol backbone. PA is then transferred to the inner mitochondrial membrane to continue cardiolipin synthesis. Fourth, magnesium-dependent phosphatidate cytidylyltransferase catalyzes the conversion of PA into CDP-diacylglycerol. Fifth, CDP-diacylglycerol--glycerol-3-phosphate 3-phosphatidyltransferase synthesizes phosphatidylglycerophosphate (PGP). Sixth, phosphatidylglycerophosphatase and protein-tyrosine phosphatase dephosphorylates PGP to form phosphatidylglycerol (PG). Last, cardiolipin synthase catalyzes the synthesis of cardiolipin by transferring a phosphatidyl group from a second CDP-diacylglycerol to PG. It requires a divalent metal cation cofactor.

## Reactions and transport
1. NADH + Dihydroxyacetone phosphate + Hydrogen Ion => NAD + Glycerol 3-phosphate; enzyme: Glycerol-3-phosphate dehydrogenase [NAD(+)], cytoplasmic (Gpdh)
2. Palmityl-CoA + Glycerol 3-phosphate => Coenzyme A + LPA(16:0/0:0); enzyme: BcDNA.GH07066 (mino)
3. Linoleoyl-CoA + LPA(16:0/0:0) => Coenzyme A + PA(16:0/18:2(9Z,12Z)); enzyme: 1-acyl-sn-glycerol-3-phosphate acyltransferase (Agpat1)
4. Transport: PA(16:0/18:2(9Z,12Z)) [Mitochondrial Outer Membrane] => PA(16:0/18:2(9Z,12Z)) [Mitochondrial Inner Membrane]
5. Cytidine triphosphate + PA(16:0/18:2(9Z,12Z)) => CDP-DG(16:0/18:2(9Z,12Z)) + Pyrophosphate; enzyme: Phosphatidate cytidylyltransferase (CdsA-RA); EC 2.7.7.41
6. CDP-DG(16:0/18:2(9Z,12Z)) + Glycerol 3-phosphate => Cytidine monophosphate + PGP(16:0/18:2(9Z,12Z)); enzyme: CDP-diacylglycerol--glycerol-3-phosphate 3-phosphatidyltransferase (PL D); EC 2.7.8.5
7. Water + PGP(16:0/18:2(9Z,12Z)) => PG(16:0/18:2(9Z,12Z)) + Phosphate; enzyme: Phosphatidylglycerophosphatase and protein-tyrosine phosphatase 1 (PTPMT1)
8. CDP-DG(22:1(13Z)/22:1(13Z)) + PG(16:0/18:2(9Z,12Z)) => Cytidine monophosphate + CL(16:0/18:2(9Z,12Z)/22:1(13Z)/22:1(13Z)); enzyme: Probable cardiolipin synthase (CMP-forming) (CLS)

## Linked pathways
Glycolysis via Dihydroxyacetone phosphate

## Proteins
Phosphatidate cytidylyltransferase (CdsA-RA, B6IDT4); BcDNA.GH07066 (mino, Q9Y137); 1-acyl-sn-glycerol-3-phosphate acyltransferase (Agpat1, Q9VYJ4); Glycerol-3-phosphate dehydrogenase [NAD(+)], cytoplasmic (Gpdh, Q9VML0); CDP-diacylglycerol--glycerol-3-phosphate 3-phosphatidyltransferase (PL D, Q9VE36); Phosphatidylglycerophosphatase and protein-tyrosine phosphatase 1 (PTPMT1, Q9VCI6); Probable cardiolipin synthase (CMP-forming) (CLS, Q9VBN4)

## Metabolites
CDP-DG(16:0/18:2(9Z,12Z)); CDP-DG(22:1(13Z)/22:1(13Z)); CL(16:0/18:2(9Z,12Z)/22:1(13Z)/22:1(13Z)); Coenzyme A; Cytidine monophosphate; Cytidine triphosphate; Dihydroxyacetone phosphate; Glycerol 3-phosphate; Hydrogen Ion; LPA(16:0/0:0); Linoleoyl-CoA; NAD; NADH; PA(16:0/18:2(9Z,12Z)); PG(16:0/18:2(9Z,12Z)); PGP(16:0/18:2(9Z,12Z)); Palmityl-CoA; Phosphate; Pyrophosphate; Water

## References
PMID 21676256, PMID 22409430, PMID 21985965, PMID 10731132, PMID 12537568, PMID 12537572